iCHO3K_cho_prod_generic_unblocked (LewisLabUCSD/iCHO3K): Transport, Lysosomal
Organism: an organism or community that the file does not name
84 reactions and 25 genes.
The model file names no subsystems; reactions are grouped by the subsystem or pathway that their identifiers have in BiGG, VMH, KEGG or MetaCyc, so a group may be only a fragment of its pathway.

- 10-formyltetrahydrofolate-[glu](5) [cytosol] -> 10-formyltetrahydrofolate-[glu](5) [lysosome]. 5-glutamyl-10FTHF transport, lysosomal, no gene assigned.
- 10-formyltetrahydrofolate-[glu](6) [cytosol] -> 10-formyltetrahydrofolate-[glu](6) [lysosome]. 6-glutamyl-10FTHF transport, lysosomal, no gene assigned.
- 10-formyltetrahydrofolate-[glu](7) [cytosol] -> 10-formyltetrahydrofolate-[glu](7) [lysosome]. 7-glutamyl-10FTHF transport, lysosomal, no gene assigned.
- 10-formyltetrahydrofolate [cytosol] <-> 10-formyltetrahydrofolate [lysosome]. 10-Formyltetrahydrofolate lysosomal transport via diffusion, no gene assigned.
- pentaglutamyl folate (dhf) [cytosol] -> pentaglutamyl folate (dhf) [lysosome]. 5-glutamyl-DHF transport, lysosomal, no gene assigned.
- pentaglutamyl folate (thf) [cytosol] -> pentaglutamyl folate (thf) [lysosome]. 5-glutamyl-THF transport, lysosomal, no gene assigned.
- haxglutamyl folate (dhf) [cytosol] -> haxglutamyl folate (dhf) [lysosome]. 6-glutamyl-DHF transport, lysosomal, no gene assigned.
- hexaglutamyl folate (thf) [cytosol] -> hexaglutamyl folate (thf) [lysosome]. 6-glutamyl-THF transport, lysosomal, no gene assigned.
- heptaglutamyl folate (dhf) [cytosol] -> heptaglutamyl folate (dhf) [lysosome]. 7-glutamyl-DHF transport, lysosomal, no gene assigned.
- heptaglutamyl folate (thf) [cytosol] -> heptaglutamyl folate (thf) [lysosome]. 7-glutamyl-THF transport, lysosomal, no gene assigned.
- alpha galnac globoside [cytosol] <-> alpha galnac globoside [lysosome]. acgagbside hs intracellular transport, no gene assigned.
- n-acetyl-d-galactosamine [lysosome] -> n-acetyl-d-galactosamine [cytosol]. N-acetyl-galactosamine lysosomal efflux, no gene assigned.
- n-acetyl-d-glucosamine [lysosome] <-> n-acetyl-d-glucosamine [cytosol]. N-acetyl-glucosamine lysosomal efflux, no gene assigned.
- beta galnac globoside [cytosol] <-> beta galnac globoside [lysosome]. acgbgbside hs intracellular transport, no gene assigned.
- n-acetylneuraminate [cytosol] + H+ [cytosol] <-> n-acetylneuraminate [lysosome] + H+ [lysosome]. N-acetylneuraminate transport into lysososme, encoded by 100757887.
- adenosine [lysosome] <-> adenosine [cytosol]. adenosine facilated transport from lysosome, encoded by 100767453.
- atp c10h12n5o13p3 [cytosol] + h2o [cytosol] + 3 H+ [cytosol] -> adp c10h12n5o10p2 [cytosol] + 4 H+ [lysosome] + phosphate [cytosol]. V-type ATPase, H+ transporting, lysosomal (EC 3.6.3.14), encoded by ((100769769 and 100754687 and 100772184 and 100769759 and 100758035) or (100769769 and 100754687 and 100772184 and 100769759 and 100762360) or (100754687 and 100772184 and 100769759 and 100756648 and 100758035) or (100754687 and 100772184 and 100769759 and 100756648 and 100762360) or (100754687 and 100772184 and 100769759 and 100769769 and 100758035) or (100754687 and 100772184 and 100769759 and 100755303 and 100762360) or (100754687 and 100772184 and 100769759 and 100758035 and 100769769) or (100754687 and 100772184 and 100769759 and 100762360 and 100766909) or (100754687 and 100772184 and 100769759 and 100755303 and 100758035) or (100754687 and 100772184 and 100769759 and 100769769 and 100762360) or (100754687 and 100772184 and 100769759 and 100758035 and 100766909) or (100754687 and 100772184 and 100769759 and 100762360 and 100769769) or (100754687 and 100772184 and 100769759 and 100755303 and 100758035) or (100754687 and 100772184 and 100769759 and 100755303 and 100762360)) and ((100762500 and 100752884 and 100755187 and 100763093 and 100768315 and 100754134 and 100774299 and 100774665) or (100762500 and 100752884 and 100763970 and 100763093 and 100756094 and 100765179 and 100754134 and 100768315) or (100762500 and 100754134 and 100752884 and 100765359 and 100765179 and 100768315 and 100774665 and 100773930) or (100762500 and 100752884 and 100763093 and 100765359 and 100768315 and 100765179 and 100754134 and 100774665) or (100762500 and 100752884 and 100765359 and 100754134 and 100755187 and 100773930 and 100768315 and 100774665) or (100762500 and 100754134 and 100752884 and 100765359 and 100755187 and 100768315 and 100773930 and 100774665) or (100762500 and 100754134 and 100752884 and 100763970 and 100755187 and 100756094 and 100768315 and 100773930) or (100762500 and 100752884 and 100763093 and 100765179 and 100763970 and 100754134 and 100768315 and 100774665) or (100762500 and 100752884 and 100763970 and 100755187 and 100756094 and 100768315 and 100754134 and 100773930) or (100762500 and 100752884 and 100754134 and 100755187 and 100763093 and 100765359 and 100756094 and 100768315) or (100762500 and 100752884 and 100765359 and 100773930 and 100768315 and 100765179 and 100754134 and 100774665) or (100762500 and 100754134 and 100752884 and 100768315 and 100765179 and 100774299 and 100773930 and 100774665) or (100762500 and 100754134 and 100752884 and 100765359 and 100763093 and 100756094 and 100765179 and 100768315) or (100762500 and 100752884 and 100765359 and 100756094 and 100755187 and 100773930 and 100768315 and 100754134) or (100762500 and 100752884 and 100765179 and 100763970 and 100754134 and 100768315 and 100774665 and 100773930) or (100762500 and 100754134 and 100752884 and 100765359 and 100765179 and 100773930 and 100768315 and 100774665) or (100762500 and 100752884 and 100754134 and 100755187 and 100756094 and 100768315 and 100763970 and 100773930) or (100762500 and 100754134 and 100752884 and 100765359 and 100755187 and 100773930 and 100756094 and 100768315) or (100762500 and 100752884 and 100755187 and 100768315 and 100754134 and 100763970 and 100773930 and 100774665) or (100762500 and 100754134 and 100752884 and 100765359 and 100756094 and 100765179 and 100773930 and 100768315) or (100762500 and 100752884 and 100765359 and 100765179 and 100754134 and 100768315 and 100774665 and 100773930) or (100762500 and 100754134 and 100752884 and 100756094 and 100768315 and 100765179 and 100774299 and 100773930) or (100762500 and 100754134 and 100752884 and 100765359 and 100756094 and 100765179 and 100773930 and 100768315) or (100762500 and 100752884 and 100763970 and 100763093 and 100756094 and 100768315 and 100765179 and 100754134) or (100762500 and 100752884 and 100763093 and 100756094 and 100765179 and 100763970 and 100754134 and 100768315) or (100762500 and 100752884 and 100765359 and 100756094 and 100754134 and 100755187 and 100768315 and 100773930) or (100762500 and 100754134 and 100752884 and 100763970 and 100755187 and 100773930 and 100768315 and 100774665) or (100762500 and 100754134 and 100752884 and 100763970 and 100765179 and 100768315 and 100774665 and 100773930) or (100762500 and 100752884 and 100763970 and 100755187 and 100768315 and 100754134 and 100773930 and 100774665) or (100762500 and 100754134 and 100752884 and 100756094 and 100765179 and 100763970 and 100773930 and 100768315) or (100762500 and 100752884 and 100765179 and 100763970 and 100754134 and 100773930 and 100768315 and 100774665) or (100762500 and 100752884 and 100763093 and 100765359 and 100756094 and 100765179 and 100754134 and 100768315) or (100762500 and 100754134 and 100752884 and 100763970 and 100755187 and 100763093 and 100768315 and 100774665) or (100762500 and 100754134 and 100752884 and 100763093 and 100768315 and 100765179 and 100774299 and 100774665) or (100762500 and 100752884 and 100773930 and 100765359 and 100768315 and 100765179 and 100754134 and 100774665) or (100762500 and 100752884 and 100763970 and 100756094 and 100765179 and 100754134 and 100773930 and 100768315) or (100762500 and 100754134 and 100752884 and 100755187 and 100765359 and 100756094 and 100768315 and 100773930) or (100762500 and 100752884 and 100754134 and 100763970 and 100755187 and 100763093 and 100768315 and 100774665) or (100762500 and 100754134 and 100752884 and 100755187 and 100773930 and 100768315 and 100763970 and 100774665) or (100762500 and 100754134 and 100752884 and 100765359 and 100765179 and 100773930 and 100768315 and 100774665) or (100762500 and 100752884 and 100765359 and 100754134 and 100755187 and 100768315 and 100774665 and 100773930) or (100762500 and 100752884 and 100765359 and 100755187 and 100773930 and 100768315 and 100754134 and 100774665) or (100762500 and 100752884 and 100765359 and 100765179 and 100754134 and 100768315 and 100774665 and 100773930) or (100762500 and 100752884 and 100763970 and 100755187 and 100773930 and 100768315 and 100754134 and 100774665) or (100762500 and 100752884 and 100763970 and 100765179 and 100754134 and 100773930 and 100768315 and 100774665) or (100762500 and 100752884 and 100755187 and 100773930 and 100768315 and 100754134 and 100774299 and 100774665) or (100762500 and 100752884 and 100765359 and 100756094 and 100754134 and 100755187 and 100773930 and 100768315) or (100762500 and 100752884 and 100755187 and 100763093 and 100768315 and 100754134 and 100763970 and 100774665) or (100762500 and 100754134 and 100752884 and 100755187 and 100763093 and 100768315 and 100774299 and 100774665) or (100762500 and 100752884 and 100763970 and 100756094 and 100765179 and 100754134 and 100768315 and 100773930) or (100762500 and 100752884 and 100754134 and 100763970 and 100755187 and 100756094 and 100768315 and 100773930) or (100762500 and 100752884 and 100754134 and 100755187 and 100768315 and 100763970 and 100773930 and 100774665) or (100762500 and 100752884 and 100768315 and 100765179 and 100754134 and 100774299 and 100773930 and 100774665) or (100762500 and 100752884 and 100765359 and 100756094 and 100765179 and 100754134 and 100773930 and 100768315) or (100762500 and 100752884 and 100754134 and 100763970 and 100755187 and 100773930 and 100756094 and 100768315) or (100762500 and 100754134 and 100752884 and 100755187 and 100763093 and 100765359 and 100768315 and 100774665) or (100762500 and 100752884 and 100765359 and 100756094 and 100754134 and 100755187 and 100768315 and 100773930) or (100762500 and 100752884 and 100763093 and 100768315 and 100765179 and 100754134 and 100774299 and 100774665) or (100762500 and 100754134 and 100752884 and 100755187 and 100773930 and 100768315 and 100774299 and 100774665) or (100762500 and 100754134 and 100752884 and 100756094 and 100763970 and 100755187 and 100773930 and 100768315) or (100762500 and 100754134 and 100752884 and 100773930 and 100756094 and 100768315 and 100765179 and 100774299) or (100762500 and 100752884 and 100755187 and 100763093 and 100756094 and 100768315 and 100754134 and 100763970) or (100762500 and 100754134 and 100752884 and 100765359 and 100756094 and 100765179 and 100768315 and 100773930) or (100762500 and 100754134 and 100752884 and 100763093 and 100756094 and 100768315 and 100765179 and 100774299) or (100762500 and 100752884 and 100754134 and 100755187 and 100763093 and 100768315 and 100763970 and 100774665) or (100762500 and 100752884 and 100763093 and 100768315 and 100765179 and 100754134 and 100763970 and 100774665) or (100762500 and 100752884 and 100765359 and 100754134 and 100755187 and 100768315 and 100774665 and 100773930) or (100762500 and 100752884 and 100765359 and 100754134 and 100755187 and 100763093 and 100768315 and 100774665) or (100762500 and 100752884 and 100763970 and 100763093 and 100768315 and 100765179 and 100754134 and 100774665) or (100762500 and 100752884 and 100755187 and 100773930 and 100768315 and 100754134 and 100763970 and 100774665) or (100762500 and 100754134 and 100752884 and 100763970 and 100756094 and 100765179 and 100773930 and 100768315) or (100762500 and 100752884 and 100754134 and 100763093 and 100756094 and 100768315 and 100765179 and 100774299) or (100762500 and 100754134 and 100752884 and 100765179 and 100763970 and 100768315 and 100774665 and 100773930) or (100762500 and 100754134 and 100752884 and 100763093 and 100765179 and 100763970 and 100768315 and 100774665) or (100762500 and 100752884 and 100756094 and 100774299 and 100754134 and 100755187 and 100773930 and 100768315) or (100762500 and 100754134 and 100752884 and 100755187 and 100773930 and 100756094 and 100768315 and 100774299) or (100762500 and 100752884 and 100765359 and 100756094 and 100768315 and 100765179 and 100754134 and 100773930) or (100762500 and 100752884 and 100754134 and 100763970 and 100755187 and 100763093 and 100756094 and 100768315) or (100762500 and 100752884 and 100756094 and 100774299 and 100754134 and 100755187 and 100768315 and 100773930) or (100762500 and 100752884 and 100774299 and 100754134 and 100755187 and 100768315 and 100774665 and 100773930) or (100762500 and 100752884 and 100755187 and 100763093 and 100756094 and 100768315 and 100754134 and 100774299) or (100762500 and 100754134 and 100752884 and 100765359 and 100763093 and 100765179 and 100768315 and 100774665) or (100762500 and 100752884 and 100755187 and 100763093 and 100765359 and 100756094 and 100768315 and 100754134) or (100762500 and 100752884 and 100756094 and 100765179 and 100763970 and 100754134 and 100768315 and 100773930) or (100762500 and 100752884 and 100756094 and 100763970 and 100755187 and 100773930 and 100768315 and 100754134) or (100762500 and 100754134 and 100752884 and 100763970 and 100763093 and 100756094 and 100765179 and 100768315) or (100762500 and 100754134 and 100752884 and 100755187 and 100756094 and 100768315 and 100763970 and 100773930) or (100762500 and 100754134 and 100752884 and 100763970 and 100765179 and 100773930 and 100768315 and 100774665) or (100762500 and 100752884 and 100755187 and 100756094 and 100768315 and 100754134 and 100774299 and 100773930) or (100762500 and 100752884 and 100765359 and 100763093 and 100756094 and 100765179 and 100754134 and 100768315) or (100762500 and 100752884 and 100754134 and 100755187 and 100773930 and 100768315 and 100763970 and 100774665) or (100762500 and 100752884 and 100763093 and 100765359 and 100765179 and 100754134 and 100768315 and 100774665) or (100762500 and 100752884 and 100765359 and 100756094 and 100765179 and 100754134 and 100768315 and 100773930) or (100762500 and 100754134 and 100752884 and 100755187 and 100768315 and 100774299 and 100773930 and 100774665) or (100762500 and 100752884 and 100765359 and 100756094 and 100768315 and 100765179 and 100754134 and 100773930) or (100762500 and 100752884 and 100765359 and 100756094 and 100754134 and 100755187 and 100773930 and 100768315) or (100762500 and 100754134 and 100752884 and 100765359 and 100755187 and 100773930 and 100768315 and 100774665) or (100762500 and 100752884 and 100765359 and 100754134 and 100755187 and 100773930 and 100768315 and 100774665) or (100762500 and 100752884 and 100763970 and 100773930 and 100768315 and 100765179 and 100754134 and 100774665) or (100762500 and 100754134 and 100752884 and 100763970 and 100755187 and 100768315 and 100773930 and 100774665) or (100762500 and 100752884 and 100765359 and 100763093 and 100768315 and 100765179 and 100754134 and 100774665) or (100762500 and 100752884 and 100763970 and 100765179 and 100754134 and 100768315 and 100774665 and 100773930) or (100762500 and 100752884 and 100765359 and 100755187 and 100768315 and 100754134 and 100774665 and 100773930) or (100762500 and 100752884 and 100765359 and 100756094 and 100755187 and 100768315 and 100754134 and 100773930) or (100762500 and 100752884 and 100754134 and 100763093 and 100768315 and 100765179 and 100774299 and 100774665) or (100762500 and 100752884 and 100763970 and 100773930 and 100756094 and 100768315 and 100765179 and 100754134) or (100762500 and 100754134 and 100752884 and 100765359 and 100756094 and 100765179 and 100768315 and 100773930) or (100762500 and 100752884 and 100763970 and 100768315 and 100765179 and 100754134 and 100773930 and 100774665) or (100762500 and 100752884 and 100763970 and 100755187 and 100773930 and 100756094 and 100768315 and 100754134) or (100762500 and 100754134 and 100752884 and 100763970 and 100755187 and 100763093 and 100756094 and 100768315) or (100762500 and 100752884 and 100754134 and 100763970 and 100755187 and 100768315 and 100773930 and 100774665) or (100762500 and 100754134 and 100752884 and 100765359 and 100765179 and 100768315 and 100774665 and 100773930) or (100762500 and 100752884 and 100754134 and 100756094 and 100768315 and 100765179 and 100774299 and 100773930) or (100762500 and 100752884 and 100754134 and 100763970 and 100755187 and 100773930 and 100768315 and 100774665) or (100762500 and 100752884 and 100755187 and 100763093 and 100765359 and 100768315 and 100754134 and 100774665) or (100762500 and 100752884 and 100773930 and 100765359 and 100756094 and 100768315 and 100765179 and 100754134) or (100762500 and 100754134 and 100752884 and 100763970 and 100763093 and 100765179 and 100768315 and 100774665) or (100762500 and 100752884 and 100754134 and 100755187 and 100763093 and 100756094 and 100768315 and 100763970) or (100762500 and 100754134 and 100752884 and 100755187 and 100763093 and 100756094 and 100768315 and 100774299) or (100762500 and 100752884 and 100773930 and 100768315 and 100765179 and 100754134 and 100763970 and 100774665) or (100762500 and 100752884 and 100755187 and 100768315 and 100754134 and 100774299 and 100773930 and 100774665) or (100762500 and 100754134 and 100752884 and 100765359 and 100755187 and 100756094 and 100768315 and 100773930) or (100762500 and 100752884 and 100765359 and 100754134 and 100755187 and 100763093 and 100756094 and 100768315) or (100762500 and 100752884 and 100773930 and 100768315 and 100765179 and 100754134 and 100774299 and 100774665) or (100762500 and 100752884 and 100756094 and 100768315 and 100765179 and 100754134 and 100774299 and 100773930) or (100762500 and 100752884 and 100765359 and 100765179 and 100754134 and 100773930 and 100768315 and 100774665) or (100762500 and 100754134 and 100752884 and 100755187 and 100763093 and 100765359 and 100756094 and 100768315) or (100762500 and 100754134 and 100752884 and 100765179 and 100763970 and 100773930 and 100768315 and 100774665) or (100762500 and 100752884 and 100755187 and 100756094 and 100768315 and 100754134 and 100763970 and 100773930) or (100762500 and 100754134 and 100752884 and 100773930 and 100768315 and 100765179 and 100774299 and 100774665) or (100762500 and 100752884 and 100765359 and 100755187 and 100773930 and 100768315 and 100754134 and 100774665) or (100762500 and 100752884 and 100774299 and 100754134 and 100755187 and 100773930 and 100768315 and 100774665) or (100762500 and 100754134 and 100752884 and 100755187 and 100773930 and 100765359 and 100756094 and 100768315) or (100762500 and 100752884 and 100763970 and 100756094 and 100768315 and 100765179 and 100754134 and 100773930) or (100762500 and 100752884 and 100763970 and 100755187 and 100763093 and 100768315 and 100754134 and 100774665) or (100762500 and 100752884 and 100765359 and 100768315 and 100765179 and 100754134 and 100773930 and 100774665) or (100762500 and 100752884 and 100765359 and 100763093 and 100765179 and 100754134 and 100768315 and 100774665) or (100762500 and 100752884 and 100754134 and 100773930 and 100756094 and 100768315 and 100765179 and 100774299) or (100762500 and 100754134 and 100752884 and 100755187 and 100763093 and 100768315 and 100763970 and 100774665) or (100762500 and 100754134 and 100752884 and 100763093 and 100765359 and 100756094 and 100765179 and 100768315) or (100762500 and 100752884 and 100765359 and 100755187 and 100768315 and 100754134 and 100774665 and 100773930) or (100762500 and 100752884 and 100765359 and 100763093 and 100756094 and 100768315 and 100765179 and 100754134) or (100762500 and 100752884 and 100754134 and 100755187 and 100763093 and 100768315 and 100774299 and 100774665) or (100762500 and 100752884 and 100763093 and 100765359 and 100756094 and 100768315 and 100765179 and 100754134) or (100762500 and 100754134 and 100752884 and 100763093 and 100765359 and 100765179 and 100768315 and 100774665) or (100762500 and 100752884 and 100756094 and 100765179 and 100763970 and 100754134 and 100773930 and 100768315) or (100762500 and 100752884 and 100754134 and 100755187 and 100763093 and 100765359 and 100768315 and 100774665) or (100762500 and 100752884 and 100765359 and 100755187 and 100763093 and 100756094 and 100768315 and 100754134) or (100762500 and 100754134 and 100752884 and 100755187 and 100773930 and 100765359 and 100768315 and 100774665) or (100762500 and 100752884 and 100754134 and 100768315 and 100765179 and 100774299 and 100773930 and 100774665) or (100762500 and 100752884 and 100765359 and 100765179 and 100754134 and 100773930 and 100768315 and 100774665) or (100762500 and 100752884 and 100765359 and 100756094 and 100765179 and 100754134 and 100768315 and 100773930) or (100762500 and 100752884 and 100765359 and 100756094 and 100765179 and 100754134 and 100773930 and 100768315) or (100762500 and 100752884 and 100773930 and 100756094 and 100768315 and 100765179 and 100754134 and 100763970) or (100762500 and 100752884 and 100765359 and 100755187 and 100763093 and 100768315 and 100754134 and 100774665) or (100762500 and 100752884 and 100754134 and 100773930 and 100768315 and 100765179 and 100774299 and 100774665) or (100762500 and 100752884 and 100763970 and 100763093 and 100765179 and 100754134 and 100768315 and 100774665) or (100762500 and 100752884 and 100773930 and 100756094 and 100768315 and 100765179 and 100754134 and 100774299) or (100762500 and 100752884 and 100755187 and 100773930 and 100756094 and 100768315 and 100754134 and 100774299) or (100762500 and 100754134 and 100752884 and 100765359 and 100755187 and 100763093 and 100756094 and 100768315) or (100762500 and 100752884 and 100763093 and 100756094 and 100768315 and 100765179 and 100754134 and 100774299) or (100762500 and 100752884 and 100763970 and 100755187 and 100763093 and 100756094 and 100768315 and 100754134) or (100762500 and 100752884 and 100765359 and 100756094 and 100755187 and 100768315 and 100754134 and 100773930) or (100762500 and 100754134 and 100752884 and 100755187 and 100765359 and 100768315 and 100773930 and 100774665) or (100762500 and 100754134 and 100752884 and 100756094 and 100765179 and 100763970 and 100768315 and 100773930) or (100762500 and 100752884 and 100765359 and 100768315 and 100765179 and 100754134 and 100773930 and 100774665) or (100762500 and 100754134 and 100752884 and 100763093 and 100756094 and 100765179 and 100763970 and 100768315) or (100762500 and 100754134 and 100752884 and 100763970 and 100756094 and 100765179 and 100768315 and 100773930) or (100762500 and 100752884 and 100768315 and 100765179 and 100754134 and 100763970 and 100773930 and 100774665) or (100762500 and 100752884 and 100765359 and 100773930 and 100756094 and 100768315 and 100765179 and 100754134) or (100762500 and 100754134 and 100752884 and 100755187 and 100763093 and 100756094 and 100768315 and 100763970) or (100762500 and 100754134 and 100752884 and 100755187 and 100756094 and 100768315 and 100774299 and 100773930) or (100762500 and 100754134 and 100752884 and 100755187 and 100768315 and 100763970 and 100773930 and 100774665) or (100762500 and 100752884 and 100754134 and 100755187 and 100763093 and 100756094 and 100768315 and 100774299) or (100762500 and 100752884 and 100756094 and 100768315 and 100765179 and 100754134 and 100763970 and 100773930) or (100762500 and 100752884 and 100763093 and 100756094 and 100768315 and 100765179 and 100754134 and 100763970) or (100762500 and 100754134 and 100752884 and 100763970 and 100755187 and 100773930 and 100756094 and 100768315) or (100762500 and 100752884 and 100765359 and 100756094 and 100755187 and 100773930 and 100768315 and 100754134) or (100762500 and 100754134 and 100752884 and 100765359 and 100755187 and 100763093 and 100768315 and 100774665) or (100762500 and 100752884 and 100756094 and 100763970 and 100754134 and 100755187 and 100773930 and 100768315)).
- choline phosphate c5h13no4p [cytosol] <-> choline phosphate c5h13no4p [lysosome]. choline phosphate intracellular transport, no gene assigned.
- CoA [cytosol] <-> CoA [lysosome]. CoA transport in lysosome via diffusion, no gene assigned.
- cervonic acid, c22:6 n-3 [lysosome] <-> cervonic acid, c22:6 n-3 [cytosol]. Intracellular Transport of Cervonic Acid, C22:6 N-3, no gene assigned.
- chondroitin sulfate a (galnac4s-glca) proteoglycan [extracellular space] -> chondroitin sulfate a (galnac4s-glca) proteoglycan [lysosome]. chondroitin sulfate A transport, extracellular to lysosome, no gene assigned.
- chondroitin sulfate b / dermatan sulfate (idoa2s-galnac4s) proteoglycan [extracellular space] -> chondroitin sulfate b / dermatan sulfate (idoa2s-galnac4s) proteoglycan [lysosome]. chondroitin sulfate B transport, extracellular to lysosome, no gene assigned.
- chondroitin sulfate c (galnac6s-glca) proteoglycan [extracellular space] -> chondroitin sulfate c (galnac6s-glca) proteoglycan [lysosome]. chondroitin sulfate C transport, extracellular to lysosome, no gene assigned.
- chondroitin sulfate d (glcnac6s-glca2s) proteoglycan [extracellular space] -> chondroitin sulfate d (glcnac6s-glca2s) proteoglycan [lysosome]. chondroitin sulfate D transport, extracellular to lysosome, no gene assigned.
- chondroitin sulfate e (galnac4,6dis-glca) proteoglycan [extracellular space] -> chondroitin sulfate e (galnac4,6dis-glca) proteoglycan [lysosome]. chondroitin sulfate E transport, extracellular to lysosome, no gene assigned.
- 7,8-dihydrofolate [cytosol] <-> 7,8-dihydrofolate [lysosome]. dihydrofolate reversible lysosomal transport, no gene assigned.
- digalactosylceramide [cytosol] <-> digalactosylceramide [lysosome]. digalside hs intracellular transport, no gene assigned.
- formaldehyde [lysosome] <-> formaldehyde [cytosol]. formaldehyde transport via diffusion (lysosomall), no gene assigned.
- l-fucose [lysosome] -> l-fucose [cytosol]. L-fucose efflux from lysosome, no gene assigned.
- galactosyl glucosyl ceramide [cytosol] <-> galactosyl glucosyl ceramide [lysosome]. galgluside hs intracellular transport, no gene assigned.
- d-galactosyl-n-acylsphingosine [cytosol] <-> d-galactosyl-n-acylsphingosine [lysosome]. galactocerebroside intracellular transport, no gene assigned.
- d-galactose [lysosome] -> d-galactose [cytosol]. galactose efflux from lysosome, no gene assigned.
- globoside [cytosol] <-> globoside [lysosome]. globoside intracellular transport, no gene assigned.
- d-glucose [lysosome] -> d-glucose [cytosol]. glucose efflux from lysosome, no gene assigned.
- d-glucuronate [cytosol] + H+ [cytosol] <-> d-glucuronate [lysosome] + H+ [lysosome]. glucuronate transport, lysososme, encoded by 100757887.
- l-glutamate(1-) [lysosome] -> l-glutamate(1-) [cytosol]. Glutamate transport, lysosomal, no gene assigned.
- guanosine [lysosome] <-> guanosine [cytosol]. guanosine facilated transport from lysosome, encoded by 100767453.
- hydrogen peroxide [cytosol] <-> hydrogen peroxide [lysosome]. hydrogen peroxide lysosomal transport via diffusion, no gene assigned.
- h2o [cytosol] <-> h2o [lysosome]. H2O transport, lysosomal, no gene assigned.
- hyaluronan [extracellular space] -> hyaluronan [lysosome]. hyaluronan transport, extracellular to lysosome (EC 3.2.1.35), no gene assigned.
- protein-linked serine residue (glycosaminoglycan attachment site) [lysosome] <-> protein-linked serine residue (glycosaminoglycan attachment site) [endoplasmic reticulum]. Transport of Protein-linked serine residue (glycosaminoglycan attachment site), Endoplasmic Reticulum, no gene assigned.
- heparan sulfate proteoglycan [extracellular space] -> heparan sulfate proteoglycan [lysosome]. heparan sulfate transport, extracellular to lysosome, no gene assigned.
- H+ [cytosol] + l-iduronate [cytosol] <-> H+ [lysosome] + l-iduronate [lysosome]. iduronate transport into lysososme, encoded by 100757887.
- keratan sulfate ii (core 2-linked) [extracellular space] -> keratan sulfate ii (core 2-linked) [lysosome]. keratan sulfate II (core 2) transport, extracellular to lysosome, no gene assigned.
- keratan sulfate ii (core 4-linked) [extracellular space] -> keratan sulfate ii (core 4-linked) [lysosome]. keratan sulfate II (core 4) transport, extracellular to lysosome, no gene assigned.
- keratan sulfate i [extracellular space] -> keratan sulfate i [lysosome]. keratan sulfate I transport, extracellular to lysosome, no gene assigned.
- lactose [cytosol] -> lactose [lysosome]. lactose transport from cytosol to lysosome (via autophagocytosis), no gene assigned.
- d-mannose [lysosome] -> d-mannose [cytosol]. mannose efflux from lysosome, no gene assigned.
- methanol [cytosol] <-> methanol [lysosome]. Methanol transporter, lysosome, no gene assigned.
- n-acetyl-beta-d-glucosaminyl-1,2-alpha-d-mannosyl-1,3-(n-acetyl-beta-d-glucosaminyl-1,2-alpha-d-mannosyl-1,6)-(n-acetyl-beta-d-glucosaminyl-1,4)-beta-d-mannosyl-1,4-n-acetyl-beta-d-glucosaminyl-r [extracellular space] -> n-acetyl-beta-d-glucosaminyl-1,2-alpha-d-mannosyl-1,3-(n-acetyl-beta-d-glucosaminyl-1,2-alpha-d-mannosyl-1,6)-(n-acetyl-beta-d-glucosaminyl-1,4)-beta-d-mannosyl-1,4-n-acetyl-beta-d-glucosaminyl-r [lysosome]. n2m2nmasn transport, extracellular to lysosome, no gene assigned.
- rtotal c [cytosol] <-> rtotal c [lysosome]. fatty acid intracellular transport, no gene assigned.
- pa6 [extracellular space] -> pa6 [lysosome]. s2l2fn2m2masn transport, extracellular to lysosome, no gene assigned.
- de-fuc form of pa6 [extracellular space] -> de-fuc form of pa6 [lysosome]. s2l2n2m2masn transport, extracellular to lysosome, no gene assigned.
- sulfatide galactocerebroside [cytosol] <-> sulfatide galactocerebroside [lysosome]. sgalside hs intracellular transport, no gene assigned.
- sulfate [lysosome] <-> sulfate [cytosol]. Sulfate transport (lysosome), no gene assigned.
- sphingosine cytosol [cytosol] <-> sphingosine cytosol [lysosome]. sphingosine intracellular transport, no gene assigned.
- sphingomyelin betaine [cytosol] <-> sphingomyelin betaine [lysosome]. sphingomyelin intracellular transport, no gene assigned.
- 5,6,7,8-tetrahydrofolate [cytosol] <-> 5,6,7,8-tetrahydrofolate [lysosome]. 5,6,7,8-Tetrahydrofolate transport, diffusion, lysosomal, no gene assigned.
- thymidine c10h14n2o5 [lysosome] <-> thymidine c10h14n2o5 [cytosol]. thymidine facilated transport from lysosome, encoded by 100767453.
- 5,8,11,14,17-eicosapentenoic acid [lysosome] <-> 5,8,11,14,17-eicosapentenoic acid [cytosol]. Intracellular Transport of Timnodonic Acid, no gene assigned.
- udp-n-acetyl-d-galactosamine [cytosol] <-> udp-n-acetyl-d-galactosamine [lysosome]. udpacgal intracellular transport, no gene assigned.
- udp c9h11n2o12p2 [cytosol] <-> udp c9h11n2o12p2 [lysosome]. udp intracellular transport, no gene assigned.
- uridine [lysosome] <-> uridine [cytosol]. Uridine facilated transport from lysosome, encoded by 100767453.
- 1-gamma-linolenoyl-cholesterol, cholesterol-ester (18:3, delta 6, 9, 12) [cytosol] <-> 1-gamma-linolenoyl-cholesterol, cholesterol-ester (18:3, delta 6, 9, 12) [lysosome]. Intracellular Transport of 1-Gamma-Linolenoyl-Cholesterol, Cholesterol-Ester (18:3, Delta 6, 9, 12), no gene assigned.
- 1-timnodnoyl-cholesterol, cholesterol-ester (20:5, delta 5,8,11,14,17) [cytosol] <-> 1-timnodnoyl-cholesterol, cholesterol-ester (20:5, delta 5,8,11,14,17) [lysosome]. Intracellular Transport of 1-Timnodnoyl-Cholesterol, Cholesterol-Ester (20:5, Delta 5, 8, 11, 14, 17), no gene assigned.
- cholesteryl docosahexanoate, cholesterol-ester (22:6, delta 4,7,10,13,16,19) [cytosol] <-> cholesteryl docosahexanoate, cholesterol-ester (22:6, delta 4,7,10,13,16,19) [lysosome]. Intracellular Transport of Cholesteryl Docosahexanoate, Cholesterol-Ester (22:6, Delta 4, 7, 10, 13, 16, 19), no gene assigned.
- arachidonic acid [lysosome] <-> arachidonic acid [cytosol]. Arachidonate transport reaction, ER, no gene assigned.
- stearidonic acid c18:4, n-3 [lysosome] <-> stearidonic acid c18:4, n-3 [cytosol]. solute carrier family 27 (fatty acid transporter), member 5 TCDB:4.C.1.1.5 TCDB:4.C.1.1.8, encoded by 100765567.
- Linoleic Acid [lysosome] -> Linoleic Acid [endoplasmic reticulum]. Vesicular transport, no gene assigned.
- Linoleic Acid [lysosome] <-> Linoleic Acid [cytosol]. Vesicular transport, no gene assigned.
- chsterol c [lysosome] <-> chsterol c [cytosol]. cholesterol vesicular transport, no gene assigned.
- phosphate [lysosome] -> phosphate [cytosol]. Facilitated diffusion, no gene assigned.
- gamma-linolenic acid [cytosol] -> gamma-linolenic acid [lysosome]. Vesicular transport, no gene assigned.
- gamma-linolenic acid [lysosome] -> gamma-linolenic acid [endoplasmic reticulum]. Vesicular transport, no gene assigned.
- octadecenoate (n-c18:1) [lysosome] -> octadecenoate (n-c18:1) [endoplasmic reticulum]. Vesicular transport, no gene assigned.
- octadecenoate (n-c18:1) [lysosome] <-> octadecenoate (n-c18:1) [cytosol]. Vesicular transport, no gene assigned.
- hexadecenoate (n-c16:1) [cytosol] -> hexadecenoate (n-c16:1) [lysosome]. Vesicular transport, no gene assigned.
- alpha-linolenic acid, c18:3, n-3 [cytosol] -> alpha-linolenic acid, c18:3, n-3 [lysosome]. Vesicular transport, no gene assigned.
- alpha-linolenic acid, c18:3, n-3 [lysosome] -> alpha-linolenic acid, c18:3, n-3 [endoplasmic reticulum]. Vesicular transport, no gene assigned.
- dihomo-gamma-linolenic acid (n-6) [cytosol] -> dihomo-gamma-linolenic acid (n-6) [lysosome]. Vesicular transport, no gene assigned.
- dihomo-gamma-linolenic acid (n-6) [lysosome] -> dihomo-gamma-linolenic acid (n-6) [endoplasmic reticulum]. Vesicular transport, no gene assigned.
- aldehydo-d-xylose [lysosome] -> aldehydo-d-xylose [cytosol]. Xylose efflux from lysosome, no gene assigned.
- dephospho coenzyme a [lysosome] <-> dephospho-coa [cytosol]. Transport of Dephospho Coenzyme A via Diffusion, Lysosomal, no gene assigned.
- gd1b [cytosol] <-> gd1b [lysosome]. Transport of Gd1B, no gene assigned.